EMBL GEMs Butyrivibrio fibrisolvens DSM 3071: Membrane Lipid Metabolism
Organism: Butyrivibrio fibrisolvens DSM 3071
49 reactions and 9 genes.
The model file names no subsystems; reactions are grouped by the subsystem or pathway that their identifiers have in BiGG, VMH, KEGG or MetaCyc, so a group may be only a fragment of its pathway.

1. Acyl-CoA dehydrogenase (butanoyl-CoA), EC 1.3.99.3
   Butanoyl-CoA + Flavin adenine dinucleotide oxidized <-> Crotonoyl-CoA + Flavin adenine dinucleotide reduced  (cytosol)
   Genes: WAA20_RS03540 [WP_073389705_1]

2. 3-hydroxyacyl-CoA dehydratase (3-hydroxybutanoyl-CoA), EC 4.2.1.55
   (S)-3-Hydroxybutanoyl-CoA <-> Crotonoyl-CoA + H2O  (cytosol)
   Genes: WAA20_RS03530 [WP_073389707_1]

3. Acyl-CoA dehydrogenase (hexanoyl-CoA), EC 1.3.99.3
   Flavin adenine dinucleotide oxidized + Hexanoyl-CoA (n-C6:0CoA) <-> Flavin adenine dinucleotide reduced + Trans-Hex-2-enoyl-CoA  (cytosol)
   Genes: WAA20_RS03540 [WP_073389705_1]

4. 3-hydroxyacyl-CoA dehydratase (3-hydroxyhexanoyl-CoA), EC 4.2.1.74
   (S)-3-Hydroxyhexanoyl-CoA <-> H2O + Trans-Hex-2-enoyl-CoA  (cytosol)
   Genes: WAA20_RS03530 [WP_073389707_1]

5. Acyl-CoA dehydrogenase (octanoyl-CoA), EC 1.3.99.3
   Flavin adenine dinucleotide oxidized + Octanoyl-CoA (n-C8:0CoA) <-> Flavin adenine dinucleotide reduced + Trans-Oct-2-enoyl-CoA  (cytosol)
   Genes: WAA20_RS03540 [WP_073389705_1]

6. 3-hydroxyacyl-CoA dehydratase (3-hydroxyoctanoyl-CoA), EC 4.2.1.74
   (S)-3-Hydroxyoctanoyl-CoA <-> H2O + Trans-Oct-2-enoyl-CoA  (cytosol)
   Genes: WAA20_RS03530 [WP_073389707_1]

7. Acyl-CoA dehydrogenase (dodecanoyl-CoA), EC 1.3.99.3
   Dodecanoyl-CoA (n-C12:0CoA) + Flavin adenine dinucleotide oxidized -> Trans-Dodec-2-enoyl-CoA + Flavin adenine dinucleotide reduced  (cytosol)
   Genes: WAA20_RS03540 [WP_073389705_1]

8. 3-hydroxyacyl-CoA dehydratase (3-hydroxydodecanoyl-CoA), EC 4.2.1.74
   (S)-3-Hydroxydodecanoyl-CoA <-> Trans-Dodec-2-enoyl-CoA + H2O  (cytosol)
   Genes: WAA20_RS03530 [WP_073389707_1]

9. Acyl-CoA dehydrogenase (tetradecanoyl-CoA), EC 1.3.99.3
   Flavin adenine dinucleotide oxidized + Tetradecanoyl-CoA (n-C14:0CoA) <-> Flavin adenine dinucleotide reduced + Trans-Tetradec-2-enoyl-CoA  (cytosol)
   Genes: WAA20_RS03540 [WP_073389705_1]

10. 3-cis-2-trans-enoyl-CoA isomerase, EC 5.3.3.8
   Tetradecenoyl-CoA (n-C14:1CoA) <-> Trans-Tetradec-2-enoyl-CoA  (cytosol)
   Genes: WAA20_RS02535 [WP_073388644_1] or WAA20_RS03530 [WP_073389707_1]

11. 3-hydroxyacyl-CoA dehydratase (3-hydroxytetradecanoyl-CoA), EC 4.2.1.74
   (S)-3-Hydroxytetradecanoyl-CoA <-> H2O + Trans-Tetradec-2-enoyl-CoA  (cytosol)
   Genes: WAA20_RS03530 [WP_073389707_1]

12. Acyl-CoA dehydrogenase (octadecanoyl-CoA)
   Flavin adenine dinucleotide oxidized + Stearoyl-CoA (n-C18:0CoA) <-> Flavin adenine dinucleotide reduced + Trans-Octadec-2-enoyl-CoA  (cytosol)
   Genes: WAA20_RS03540 [WP_073389705_1]

13. 3-cis-2-trans-enoyl-CoA isomerase, EC 5.3.3.8
   Octadecenoyl-CoA (n-C18:1CoA) <-> Trans-Octadec-2-enoyl-CoA  (cytosol)
   Genes: WAA20_RS02535 [WP_073388644_1] or WAA20_RS03530 [WP_073389707_1]

14. 3-hydroxyacyl-CoA dehydratase (3-hydroxyoctadecanoyl-CoA), EC 4.2.1.134
   (S)-3-Hydroxyoctadecanoyl-CoA <-> H2O + Trans-Octadec-2-enoyl-CoA  (cytosol)
   Genes: WAA20_RS03530 [WP_073389707_1]

15. 3-cis-2-trans-enoyl-CoA isomerase, EC 5.3.3.8
   Hexadecenoyl-CoA (n-C16:1CoA) <-> Trans-Hexadec-2-enoyl-CoA  (cytosol)
   Genes: WAA20_RS02535 [WP_073388644_1] or WAA20_RS03530 [WP_073389707_1]

16. Acyl-CoA dehydrogenase (hexadecanoyl-CoA), EC 1.3.99.3
   Flavin adenine dinucleotide oxidized + Palmitoyl-CoA (n-C16:0CoA) <-> Flavin adenine dinucleotide reduced + Trans-Hexadec-2-enoyl-CoA  (cytosol)
   Genes: WAA20_RS03540 [WP_073389705_1]

17. 3-hydroxyacyl-CoA dehydratase (3-hydroxyhexadecanoyl-CoA), EC 4.2.1.74
   (S)-3-Hydroxyhexadecanoyl-CoA <-> H2O + Trans-Hexadec-2-enoyl-CoA  (cytosol)
   Genes: WAA20_RS03530 [WP_073389707_1]

18. Acetyl-CoA C-acetyltransferase, EC 2.3.1.9
   2 Acetyl-CoA <-> Acetoacetyl-CoA + Coenzyme A  (cytosol)
   Genes: WAA20_RS05140 [WP_073390505_1]

19. 3-hydroxyacyl-CoA dehydrogenase (acetoacetyl-CoA), EC 1.1.1.35
   Acetoacetyl-CoA + H+ + Nicotinamide adenine dinucleotide - reduced <-> (S)-3-Hydroxybutanoyl-CoA + Nicotinamide adenine dinucleotide  (cytosol)
   Genes: WAA20_RS03535 [WP_027216843_1]

20. 3-hydroxyacyl-CoA dehydrogenase (acetoacetyl-CoA), EC 1.1.1.35
   (S)-3-Hydroxybutanoyl-CoA + Nicotinamide adenine dinucleotide -> Acetoacetyl-CoA + H+ + Nicotinamide adenine dinucleotide - reduced  (cytosol)
   Genes: WAA20_RS02535 [WP_073388644_1]

21. Acetyl-CoA C-acyltransferase (butanoyl-CoA) (r), EC 2.3.1.9
   Acetyl-CoA + Butanoyl-CoA <-> 3-Oxohexanoyl-CoA + Coenzyme A  (cytosol)
   Genes: WAA20_RS05140 [WP_073390505_1]

22. 3-hydroxyacyl-CoA dehydrogenase (3-oxohexanoyl-CoA), EC 1.1.1.35
   3-Oxohexanoyl-CoA + H+ + Nicotinamide adenine dinucleotide - reduced <-> (S)-3-Hydroxyhexanoyl-CoA + Nicotinamide adenine dinucleotide  (cytosol)
   Genes: WAA20_RS03535 [WP_027216843_1]

23. 3-hydroxyacyl-CoA dehydrogenase (3-oxohexanoyl-CoA), EC 1.1.1.35
   (S)-3-Hydroxyhexanoyl-CoA + Nicotinamide adenine dinucleotide -> 3-Oxohexanoyl-CoA + H+ + Nicotinamide adenine dinucleotide - reduced  (cytosol)
   Genes: WAA20_RS02535 [WP_073388644_1]

24. Acetyl-CoA C-acyltransferase (hexanoyl-CoA) (r), EC 2.3.1.9
   Acetyl-CoA + Hexanoyl-CoA (n-C6:0CoA) <-> 3-Oxooctanoyl-CoA + Coenzyme A  (cytosol)
   Genes: WAA20_RS05140 [WP_073390505_1]

25. 3-hydroxyacyl-CoA dehydrogenase (3-oxooctanoyl-CoA), EC 1.1.1.35
   3-Oxooctanoyl-CoA + H+ + Nicotinamide adenine dinucleotide - reduced <-> (S)-3-Hydroxyoctanoyl-CoA + Nicotinamide adenine dinucleotide  (cytosol)
   Genes: WAA20_RS03535 [WP_027216843_1]

26. 3-hydroxyacyl-CoA dehydrogenase (3-oxooctanoyl-CoA), EC 1.1.1.35
   (S)-3-Hydroxyoctanoyl-CoA + Nicotinamide adenine dinucleotide -> 3-Oxooctanoyl-CoA + H+ + Nicotinamide adenine dinucleotide - reduced  (cytosol)
   Genes: WAA20_RS02535 [WP_073388644_1]

27. Acetyl-CoA C-acyltransferase (octanoyl-CoA) (r), EC 2.3.1.9
   Acetyl-CoA + Octanoyl-CoA (n-C8:0CoA) <-> 3-Oxodecanoyl-CoA + Coenzyme A  (cytosol)
   Genes: WAA20_RS05140 [WP_073390505_1]

28. 3-hydroxyacyl-CoA dehydrogenase (3-oxodecanoyl-CoA), EC 1.1.1.35
   3-Oxodecanoyl-CoA + H+ + Nicotinamide adenine dinucleotide - reduced <-> (S)-3-Hydroxydecanoyl-CoA + Nicotinamide adenine dinucleotide  (cytosol)
   Genes: WAA20_RS03535 [WP_027216843_1]

29. 3-hydroxyacyl-CoA dehydratase (3-hydroxydecanoyl-CoA), EC 4.2.1.74
   (S)-3-Hydroxydecanoyl-CoA <-> Trans-Dec-2-enoyl-CoA + H2O  (cytosol)
   Genes: WAA20_RS03530 [WP_073389707_1]

30. Acyl-CoA dehydrogenase (decanoyl-CoA), EC 1.3.99.3
   Decanoyl-CoA (n-C10:0CoA) + Flavin adenine dinucleotide oxidized <-> Trans-Dec-2-enoyl-CoA + Flavin adenine dinucleotide reduced  (cytosol)
   Genes: WAA20_RS03540 [WP_073389705_1]

31. 3-hydroxyacyl-CoA dehydrogenase (3-oxodecanoyl-CoA), EC 1.1.1.35
   (S)-3-Hydroxydecanoyl-CoA + Nicotinamide adenine dinucleotide -> 3-Oxodecanoyl-CoA + H+ + Nicotinamide adenine dinucleotide - reduced  (cytosol)
   Genes: WAA20_RS02535 [WP_073388644_1]

32. Acetyl-CoA C-acyltransferase (decanoyl-CoA) (r), EC 2.3.1.9
   3-Oxododecanoyl-CoA + Coenzyme A -> Acetyl-CoA + Decanoyl-CoA (n-C10:0CoA)  (cytosol)
   Genes: WAA20_RS05140 [WP_073390505_1]

33. Acetyl-CoA C-acyltransferase (dodecanoyl-CoA) (r), EC 2.3.1.9
   Acetyl-CoA + Dodecanoyl-CoA (n-C12:0CoA) <-> 3-Oxotetradecanoyl-CoA + Coenzyme A  (cytosol)
   Genes: WAA20_RS05140 [WP_073390505_1]

34. 3-hydroxyacyl-CoA dehydrogenase (3-oxotetradecanoyl-CoA), EC 1.1.1.35
   3-Oxotetradecanoyl-CoA + H+ + Nicotinamide adenine dinucleotide - reduced <-> (S)-3-Hydroxytetradecanoyl-CoA + Nicotinamide adenine dinucleotide  (cytosol)
   Genes: WAA20_RS03535 [WP_027216843_1]

35. 3-hydroxyacyl-CoA dehydrogenase (3-oxotetradecanoyl-CoA), EC 1.1.1.35
   (S)-3-Hydroxytetradecanoyl-CoA + Nicotinamide adenine dinucleotide -> 3-Oxotetradecanoyl-CoA + H+ + Nicotinamide adenine dinucleotide - reduced  (cytosol)
   Genes: WAA20_RS02535 [WP_073388644_1]

36. Acetyl-CoA C-acyltransferase (tetradecanoyl-CoA) (r), EC 2.3.1.9
   Acetyl-CoA + Tetradecanoyl-CoA (n-C14:0CoA) <-> 3-Oxohexadecanoyl-CoA + Coenzyme A  (cytosol)
   Genes: WAA20_RS05140 [WP_073390505_1]

37. 3-hydroxyacyl-CoA dehydrogenase (3-oxohexadecanoyl-CoA), EC 1.1.1.35
   3-Oxohexadecanoyl-CoA + H+ + Nicotinamide adenine dinucleotide - reduced <-> (S)-3-Hydroxyhexadecanoyl-CoA + Nicotinamide adenine dinucleotide  (cytosol)
   Genes: WAA20_RS03535 [WP_027216843_1]

38. 3-hydroxyacyl-CoA dehydrogenase (3-oxohexadecanoyl-CoA), EC 1.1.1.35
   (S)-3-Hydroxyhexadecanoyl-CoA + Nicotinamide adenine dinucleotide -> 3-Oxohexadecanoyl-CoA + H+ + Nicotinamide adenine dinucleotide - reduced  (cytosol)
   Genes: WAA20_RS02535 [WP_073388644_1]

39. Acetyl-CoA acyltransferase (hexadecanoyl-CoA), (r)
   3-Oxooctadecanoyl-CoA + Coenzyme A <-> Acetyl-CoA + Palmitoyl-CoA (n-C16:0CoA)  (cytosol)
   Genes: WAA20_RS05140 [WP_073390505_1]

40. Acetyl-CoA carboxylase, EC 6.4.1.2
   Acetyl-CoA + ATP + Bicarbonate -> ADP + H+ + Malonyl-CoA + Phosphate  (cytosol)

41. Malonyl-CoA-ACP transacylase, EC 2.3.1.86
   Acyl carrier protein + Malonyl-CoA <-> Coenzyme A + Malonyl-[acyl-carrier protein]  (cytosol)
   Genes: fabD [WP_073389205_1] or (acpP [WP_073385285_1] and fabD [WP_073389205_1])

42. Beta-ketoacyl-ACP synthase, EC 2.3.1.86
   Acetyl-ACP + H+ + Malonyl-[acyl-carrier protein] -> Acyl carrier protein + Acetoacetyl-ACP + CO2  (cytosol)
   Genes: fabF [WP_073389202_1] or WAA20_RS19670 [WP_073389208_1]

43. Acetyl-CoA ACP transacylase, EC 2.3.1.86
   Acyl carrier protein + Acetyl-CoA <-> Acetyl-ACP + Coenzyme A  (cytosol)
   Genes: fabF [WP_073389202_1] or WAA20_RS19670 [WP_073389208_1] or (acpP [WP_073385285_1] and WAA20_RS19670 [WP_073389208_1]) or (WAA20_RS19670 [WP_073389208_1] and acpP [WP_073389211_1])

44. Beta-ketoacyl-ACP synthase (2), EC 2.3.1.180
   Acetyl-CoA + H+ + Malonyl-[acyl-carrier protein] -> Acetoacetyl-ACP + CO2 + Coenzyme A  (cytosol)
   Genes: fabF [WP_073389202_1] or WAA20_RS19670 [WP_073389208_1]

45. Malonyl-ACP decarboxylase, EC 4.1.1.87
   H+ + Malonyl-[acyl-carrier protein] -> Acetyl-ACP + CO2  (cytosol)
   Genes: fabF [WP_073389202_1] or WAA20_RS19670 [WP_073389208_1]

46. 3-hydroxyacyl-CoA dehydrogenase (3-oxododecanoyl-CoA), EC 1.1.1.35
   3-Oxododecanoyl-CoA + H+ + Nicotinamide adenine dinucleotide - reduced <-> (S)-3-Hydroxydodecanoyl-CoA + Nicotinamide adenine dinucleotide  (cytosol)
   Genes: WAA20_RS03535 [WP_027216843_1]

47. 3-hydroxyacyl-CoA dehydrogenase (3-oxododecanoyl-CoA), EC 1.1.1.35
   (S)-3-Hydroxydodecanoyl-CoA + Nicotinamide adenine dinucleotide -> 3-Oxododecanoyl-CoA + H+ + Nicotinamide adenine dinucleotide - reduced  (cytosol)
   Genes: WAA20_RS02535 [WP_073388644_1]

48. 3-hydroxyacyl-CoA dehydrogenase (3-oxooctadecanoyl-CoA), peroxisomal, EC 1.1.1.35
   3-Oxooctadecanoyl-CoA + H+ + Nicotinamide adenine dinucleotide - reduced <-> (S)-3-Hydroxyoctadecanoyl-CoA + Nicotinamide adenine dinucleotide  (cytosol)
   Genes: WAA20_RS03535 [WP_027216843_1]

49. 3-hydroxyacyl-CoA dehydrogenase (3-oxooctadecanoyl-CoA), EC 1.1.1.35
   (S)-3-Hydroxyoctadecanoyl-CoA + Nicotinamide adenine dinucleotide -> 3-Oxooctadecanoyl-CoA + H+ + Nicotinamide adenine dinucleotide - reduced  (cytosol)
   Genes: WAA20_RS02535 [WP_073388644_1]